A KEGG organism pathway
Organism: Serratia sp. AS13 (Prokaryotes > Bacteria > Enterobacteria > Serratia) (part 1 of 10)
The steps and any description are KEGG's general ones. This genome's genes are matched to them by orthology.

[Reaction sequence 1]
Step 1: Acetyl-[acyl-carrier protein] + Malonyl-[acyl-carrier protein] <=> Acetoacetyl-[acp]. Acetyl-[acyl-carrier protein] + Malonyl-[acyl-carrier protein] <=> Acetoacetyl-[acp] + CO2 + Acyl-carrier protein (R04355, EC 2.3.1.179, 2.3.1.41). Catalysed by 3-oxoacyl-[acyl-carrier-protein] synthase I: SerAS13_0824, SerAS13_3561; 3-oxoacyl-[acyl-carrier-protein] synthase II: SerAS13_0827, SerAS13_1722, SerAS13_1854, SerAS13_4047.
Step 2: Acetoacetyl-[acp] <=> (3R)-3-Hydroxybutanoyl-[acyl-carrier protein]. (3R)-3-Hydroxybutanoyl-[acyl-carrier protein] + NADP+ <=> Acetoacetyl-[acp] + NADPH + H+ (R04533, EC 1.1.1.100). Catalysed by 3-oxoacyl-[acyl-carrier protein] reductase: SerAS13_0086, SerAS13_0559, SerAS13_0826, SerAS13_1852, SerAS13_3922, SerAS13_4280, SerAS13_4542.
Step 3: (3R)-3-Hydroxybutanoyl-[acyl-carrier protein] <=> But-2-enoyl-[acyl-carrier protein]. (3R)-3-Hydroxybutanoyl-[acyl-carrier protein] <=> But-2-enoyl-[acyl-carrier protein] + H2O (R04428, EC 4.2.1.59). Catalysed by 3-hydroxyacyl-[acyl-carrier protein] dehydratase / trans-2-decenoyl-[acyl-carrier protein] isomerase: SerAS13_1724; 3-hydroxyacyl-[acyl-carrier-protein] dehydratase: SerAS13_2363, SerAS13_3969.
Step 4: But-2-enoyl-[acyl-carrier protein] <=> Butyryl-[acp]. Butyryl-[acp] + NAD+ <=> But-2-enoyl-[acyl-carrier protein] + NADH + H+ (R04429, EC 1.3.1.9). Catalysed by enoyl-[acyl-carrier protein] reductase / trans-2-enoyl-CoA reductase (NAD+): SerAS13_1906.
Step 5: Butyryl-[acp] + Malonyl-[acyl-carrier protein] <=> 3-Oxohexanoyl-[acp]. Butyryl-[acp] + Malonyl-[acyl-carrier protein] <=> 3-Oxohexanoyl-[acp] + CO2 + Acyl-carrier protein (R04952, EC 2.3.1.179, 2.3.1.41). Catalysed by 3-oxoacyl-[acyl-carrier-protein] synthase I: SerAS13_0824, SerAS13_3561; 3-oxoacyl-[acyl-carrier-protein] synthase II: SerAS13_0827, SerAS13_1722, SerAS13_1854, SerAS13_4047.
Step 6: 3-Oxohexanoyl-[acp] <=> (3R)-3-Hydroxyhexanoyl-[acyl-carrier protein]. (3R)-3-Hydroxyhexanoyl-[acyl-carrier protein] + NADP+ <=> 3-Oxohexanoyl-[acp] + NADPH + H+ (R04953, EC 1.1.1.100). Catalysed by 3-oxoacyl-[acyl-carrier protein] reductase: SerAS13_0086, SerAS13_0559, SerAS13_0826, SerAS13_1852, SerAS13_3922, SerAS13_4280, SerAS13_4542.
Step 7: (3R)-3-Hydroxyhexanoyl-[acyl-carrier protein] <=> trans-Hex-2-enoyl-[acp]. (3R)-3-Hydroxyhexanoyl-[acyl-carrier protein] <=> trans-Hex-2-enoyl-[acp] + H2O (R04954, EC 4.2.1.59). Catalysed by 3-hydroxyacyl-[acyl-carrier protein] dehydratase / trans-2-decenoyl-[acyl-carrier protein] isomerase: SerAS13_1724; 3-hydroxyacyl-[acyl-carrier-protein] dehydratase: SerAS13_2363, SerAS13_3969.
Step 8: trans-Hex-2-enoyl-[acp] <=> Hexanoyl-[acp]. Hexanoyl-[acp] + NAD+ <=> trans-Hex-2-enoyl-[acp] + NADH + H+ (R04955, EC 1.3.1.9). Catalysed by enoyl-[acyl-carrier protein] reductase / trans-2-enoyl-CoA reductase (NAD+): SerAS13_1906.
Step 9: Hexanoyl-[acp] + Malonyl-[acyl-carrier protein] <=> 3-Oxooctanoyl-[acp]. Hexanoyl-[acp] + Malonyl-[acyl-carrier protein] <=> 3-Oxooctanoyl-[acp] + CO2 + Acyl-carrier protein (R04957, EC 2.3.1.179, 2.3.1.41). Catalysed by 3-oxoacyl-[acyl-carrier-protein] synthase I: SerAS13_0824, SerAS13_3561; 3-oxoacyl-[acyl-carrier-protein] synthase II: SerAS13_0827, SerAS13_1722, SerAS13_1854, SerAS13_4047.
Step 10: 3-Oxooctanoyl-[acp] <=> (3R)-3-Hydroxyoctanoyl-[acyl-carrier protein]. (3R)-3-Hydroxyoctanoyl-[acyl-carrier protein] + NADP+ <=> 3-Oxooctanoyl-[acp] + NADPH + H+ (R04536, EC 1.1.1.100). Catalysed by 3-oxoacyl-[acyl-carrier protein] reductase: SerAS13_0086, SerAS13_0559, SerAS13_0826, SerAS13_1852, SerAS13_3922, SerAS13_4280, SerAS13_4542.
Step 11: (3R)-3-Hydroxyoctanoyl-[acyl-carrier protein] <=> trans-Oct-2-enoyl-[acp]. (3R)-3-Hydroxyoctanoyl-[acyl-carrier protein] <=> trans-Oct-2-enoyl-[acp] + H2O (R04537, EC 4.2.1.59). Catalysed by 3-hydroxyacyl-[acyl-carrier protein] dehydratase / trans-2-decenoyl-[acyl-carrier protein] isomerase: SerAS13_1724; 3-hydroxyacyl-[acyl-carrier-protein] dehydratase: SerAS13_2363, SerAS13_3969.
Step 12: trans-Oct-2-enoyl-[acp] <=> Octanoyl-[acp]. Octanoyl-[acp] + NAD+ <=> trans-Oct-2-enoyl-[acp] + NADH + H+ (R04958, EC 1.3.1.9). Catalysed by enoyl-[acyl-carrier protein] reductase / trans-2-enoyl-CoA reductase (NAD+): SerAS13_1906.
Step 13: Octanoyl-[acp] + Malonyl-[acyl-carrier protein] <=> 3-Oxodecanoyl-[acp]. Octanoyl-[acp] + Malonyl-[acyl-carrier protein] <=> 3-Oxodecanoyl-[acp] + CO2 + Acyl-carrier protein (R04960, EC 2.3.1.179, 2.3.1.41). Catalysed by 3-oxoacyl-[acyl-carrier-protein] synthase I: SerAS13_0824, SerAS13_3561; 3-oxoacyl-[acyl-carrier-protein] synthase II: SerAS13_0827, SerAS13_1722, SerAS13_1854, SerAS13_4047.
Step 14: 3-Oxodecanoyl-[acp] <=> (3R)-3-Hydroxydecanoyl-[acyl-carrier protein]. (3R)-3-Hydroxydecanoyl-[acyl-carrier protein] + NADP+ <=> 3-Oxodecanoyl-[acp] + NADPH (R04534, EC 1.1.1.100). Catalysed by 3-oxoacyl-[acyl-carrier protein] reductase: SerAS13_0086, SerAS13_0559, SerAS13_0826, SerAS13_1852, SerAS13_3922, SerAS13_4280, SerAS13_4542.
Step 15: (3R)-3-Hydroxydecanoyl-[acyl-carrier protein] <=> trans-Dec-2-enoyl-[acp]. (3R)-3-Hydroxydecanoyl-[acyl-carrier protein] <=> trans-Dec-2-enoyl-[acp] + H2O (R04535, EC 4.2.1.59). Catalysed by 3-hydroxyacyl-[acyl-carrier protein] dehydratase / trans-2-decenoyl-[acyl-carrier protein] isomerase: SerAS13_1724; 3-hydroxyacyl-[acyl-carrier-protein] dehydratase: SerAS13_2363, SerAS13_3969.
Step 16: trans-Dec-2-enoyl-[acp] <=> Decanoyl-[acp]. Decanoyl-[acp] + NAD+ <=> trans-Dec-2-enoyl-[acp] + NADH + H+ (R04961, EC 1.3.1.9). Catalysed by enoyl-[acyl-carrier protein] reductase / trans-2-enoyl-CoA reductase (NAD+): SerAS13_1906.
Step 17: Decanoyl-[acp] + Malonyl-[acyl-carrier protein] <=> 3-Oxododecanoyl-[acp]. Decanoyl-[acp] + Malonyl-[acyl-carrier protein] <=> 3-Oxododecanoyl-[acp] + CO2 + Acyl-carrier protein (R04963, EC 2.3.1.179, 2.3.1.41). Catalysed by 3-oxoacyl-[acyl-carrier-protein] synthase I: SerAS13_0824, SerAS13_3561; 3-oxoacyl-[acyl-carrier-protein] synthase II: SerAS13_0827, SerAS13_1722, SerAS13_1854, SerAS13_4047.
Step 18: 3-Oxododecanoyl-[acp] <=> (3R)-3-Hydroxydodecanoyl-[acyl-carrier protein]. (3R)-3-Hydroxydodecanoyl-[acyl-carrier protein] + NADP+ <=> 3-Oxododecanoyl-[acp] + NADPH + H+ (R04964, EC 1.1.1.100). Catalysed by 3-oxoacyl-[acyl-carrier protein] reductase: SerAS13_0086, SerAS13_0559, SerAS13_0826, SerAS13_1852, SerAS13_3922, SerAS13_4280, SerAS13_4542.
Step 19: (3R)-3-Hydroxydodecanoyl-[acyl-carrier protein] <=> trans-Dodec-2-enoyl-[acp]. (3R)-3-Hydroxydodecanoyl-[acyl-carrier protein] <=> trans-Dodec-2-enoyl-[acp] + H2O (R04965, EC 4.2.1.59). Catalysed by 3-hydroxyacyl-[acyl-carrier protein] dehydratase / trans-2-decenoyl-[acyl-carrier protein] isomerase: SerAS13_1724; 3-hydroxyacyl-[acyl-carrier-protein] dehydratase: SerAS13_2363, SerAS13_3969.
Step 20: trans-Dodec-2-enoyl-[acp] <=> Dodecanoyl-[acyl-carrier protein]. Dodecanoyl-[acyl-carrier protein] + NAD+ <=> trans-Dodec-2-enoyl-[acp] + NADH + H+ (R04724, EC 1.3.1.9). Catalysed by enoyl-[acyl-carrier protein] reductase / trans-2-enoyl-CoA reductase (NAD+): SerAS13_1906.
Step 21: Dodecanoyl-[acyl-carrier protein] + Malonyl-[acyl-carrier protein] <=> 3-Oxotetradecanoyl-[acp]. Dodecanoyl-[acyl-carrier protein] + Malonyl-[acyl-carrier protein] <=> 3-Oxotetradecanoyl-[acp] + CO2 + Acyl-carrier protein (R04726, EC 2.3.1.179, 2.3.1.41). Catalysed by 3-oxoacyl-[acyl-carrier-protein] synthase I: SerAS13_0824, SerAS13_3561; 3-oxoacyl-[acyl-carrier-protein] synthase II: SerAS13_0827, SerAS13_1722, SerAS13_1854, SerAS13_4047.
Step 22: 3-Oxotetradecanoyl-[acp] <=> (3R)-3-Hydroxytetradecanoyl-[acyl-carrier protein]. (3R)-3-Hydroxytetradecanoyl-[acyl-carrier protein] + NADP+ <=> 3-Oxotetradecanoyl-[acp] + NADPH + H+ (R04566, EC 1.1.1.100). Catalysed by 3-oxoacyl-[acyl-carrier protein] reductase: SerAS13_0086, SerAS13_0559, SerAS13_0826, SerAS13_1852, SerAS13_3922, SerAS13_4280, SerAS13_4542.
Step 23: (3R)-3-Hydroxytetradecanoyl-[acyl-carrier protein] <=> trans-Tetradec-2-enoyl-[acp]. (3R)-3-Hydroxytetradecanoyl-[acyl-carrier protein] <=> trans-Tetradec-2-enoyl-[acp] + H2O (R04568, EC 4.2.1.59). Catalysed by 3-hydroxyacyl-[acyl-carrier protein] dehydratase / trans-2-decenoyl-[acyl-carrier protein] isomerase: SerAS13_1724; 3-hydroxyacyl-[acyl-carrier-protein] dehydratase: SerAS13_2363, SerAS13_3969.
Step 24: trans-Tetradec-2-enoyl-[acp] <=> Tetradecanoyl-[acp]. Tetradecanoyl-[acp] + NAD+ <=> trans-Tetradec-2-enoyl-[acp] + NADH + H+ (R04966, EC 1.3.1.9). Catalysed by enoyl-[acyl-carrier protein] reductase / trans-2-enoyl-CoA reductase (NAD+): SerAS13_1906.
Step 25: Tetradecanoyl-[acp] + Malonyl-[acyl-carrier protein] <=> 3-Oxohexadecanoyl-[acp]. Tetradecanoyl-[acp] + Malonyl-[acyl-carrier protein] <=> 3-Oxohexadecanoyl-[acp] + CO2 + Acyl-carrier protein (R04968, EC 2.3.1.179, 2.3.1.41). Catalysed by 3-oxoacyl-[acyl-carrier-protein] synthase I: SerAS13_0824, SerAS13_3561; 3-oxoacyl-[acyl-carrier-protein] synthase II: SerAS13_0827, SerAS13_1722, SerAS13_1854, SerAS13_4047.
Step 26: 3-Oxohexadecanoyl-[acp] <=> (3R)-3-Hydroxypalmitoyl-[acyl-carrier protein]. (3R)-3-Hydroxypalmitoyl-[acyl-carrier protein] + NADP+ <=> 3-Oxohexadecanoyl-[acp] + NADPH + H+ (R04543, EC 1.1.1.100). Catalysed by 3-oxoacyl-[acyl-carrier protein] reductase: SerAS13_0086, SerAS13_0559, SerAS13_0826, SerAS13_1852, SerAS13_3922, SerAS13_4280, SerAS13_4542.
Step 27: (3R)-3-Hydroxypalmitoyl-[acyl-carrier protein] <=> trans-Hexadec-2-enoyl-[acp]. (3R)-3-Hydroxypalmitoyl-[acyl-carrier protein] <=> trans-Hexadec-2-enoyl-[acp] + H2O (R04544, EC 4.2.1.59). Catalysed by 3-hydroxyacyl-[acyl-carrier protein] dehydratase / trans-2-decenoyl-[acyl-carrier protein] isomerase: SerAS13_1724; 3-hydroxyacyl-[acyl-carrier-protein] dehydratase: SerAS13_2363, SerAS13_3969.
Step 28: trans-Hexadec-2-enoyl-[acp] <=> Hexadecanoyl-[acp]. Hexadecanoyl-[acp] + NAD+ <=> trans-Hexadec-2-enoyl-[acp] + NADH + H+ (R04969, EC 1.3.1.9). Catalysed by enoyl-[acyl-carrier protein] reductase / trans-2-enoyl-CoA reductase (NAD+): SerAS13_1906.

[Reaction sequence 2 (genes listed for only part of it)]
Step 1: Palmitoyl-CoA <=> trans-Hexadec-2-enoyl-CoA. Palmitoyl-CoA + FAD <=> trans-Hexadec-2-enoyl-CoA + FADH2 (R01279, EC 1.3.99.-). Catalysed by acyl-CoA dehydrogenase: SerAS13_0874.
Step 2: trans-Hexadec-2-enoyl-CoA <=> (S)-3-Hydroxyhexadecanoyl-CoA. (S)-3-Hydroxyhexadecanoyl-CoA <=> trans-Hexadec-2-enoyl-CoA + H2O (R04738, EC 4.2.1.17). Catalysed by enoyl-CoA hydratase: SerAS13_3151; 3-hydroxyacyl-CoA dehydrogenase / enoyl-CoA hydratase / 3-hydroxybutyryl-CoA epimerase: SerAS13_3571; 3-hydroxyacyl-CoA dehydrogenase / enoyl-CoA hydratase / 3-hydroxybutyryl-CoA epimerase / enoyl-CoA isomerase: SerAS13_0216.
Step 3: (S)-3-Hydroxyhexadecanoyl-CoA <=> 3-Oxopalmitoyl-CoA. (S)-3-Hydroxyhexadecanoyl-CoA + NAD+ <=> 3-Oxopalmitoyl-CoA + NADH + H+ (R04737, EC 1.1.1.35). Catalysed by 3-hydroxyacyl-CoA dehydrogenase / enoyl-CoA hydratase / 3-hydroxybutyryl-CoA epimerase: SerAS13_3571; 3-hydroxyacyl-CoA dehydrogenase / enoyl-CoA hydratase / 3-hydroxybutyryl-CoA epimerase / enoyl-CoA isomerase: SerAS13_0216.
Step 4: 3-Oxopalmitoyl-CoA <=> Tetradecanoyl-CoA + Acetyl-CoA. Tetradecanoyl-CoA + Acetyl-CoA <=> CoA + 3-Oxopalmitoyl-CoA (R03991, EC 2.3.1.16). Catalysed by acetyl-CoA acyltransferase: SerAS13_0215, SerAS13_3572.
Step 5: Tetradecanoyl-CoA <=> trans-Tetradec-2-enoyl-CoA. Tetradecanoyl-CoA + FAD <=> trans-Tetradec-2-enoyl-CoA + FADH2 (R03990, EC 1.3.99.-). Catalysed by acyl-CoA dehydrogenase: SerAS13_0874.
Step 6: trans-Tetradec-2-enoyl-CoA <=> (S)-3-Hydroxytetradecanoyl-CoA. (S)-3-Hydroxytetradecanoyl-CoA <=> trans-Tetradec-2-enoyl-CoA + H2O (R04740, EC 4.2.1.17). Catalysed by enoyl-CoA hydratase: SerAS13_3151; 3-hydroxyacyl-CoA dehydrogenase / enoyl-CoA hydratase / 3-hydroxybutyryl-CoA epimerase: SerAS13_3571; 3-hydroxyacyl-CoA dehydrogenase / enoyl-CoA hydratase / 3-hydroxybutyryl-CoA epimerase / enoyl-CoA isomerase: SerAS13_0216.
Step 7: (S)-3-Hydroxytetradecanoyl-CoA <=> 3-Oxotetradecanoyl-CoA. (S)-3-Hydroxytetradecanoyl-CoA + NAD+ <=> 3-Oxotetradecanoyl-CoA + NADH (R04739, EC 1.1.1.35). Catalysed by 3-hydroxyacyl-CoA dehydrogenase / enoyl-CoA hydratase / 3-hydroxybutyryl-CoA epimerase: SerAS13_3571; 3-hydroxyacyl-CoA dehydrogenase / enoyl-CoA hydratase / 3-hydroxybutyryl-CoA epimerase / enoyl-CoA isomerase: SerAS13_0216.
Step 8: 3-Oxotetradecanoyl-CoA <=> Lauroyl-CoA + Acetyl-CoA. Lauroyl-CoA + Acetyl-CoA <=> CoA + 3-Oxotetradecanoyl-CoA (R03858, EC 2.3.1.16). Catalysed by acetyl-CoA acyltransferase: SerAS13_0215, SerAS13_3572.
Step 9: Lauroyl-CoA <=> 2-trans-Dodecenoyl-CoA. Lauroyl-CoA + FAD <=> 2-trans-Dodecenoyl-CoA + FADH2 (R03857, EC 1.3.99.-). Catalysed by acyl-CoA dehydrogenase: SerAS13_0874.
Step 10: 2-trans-Dodecenoyl-CoA <=> (S)-3-Hydroxydodecanoyl-CoA. (S)-3-Hydroxydodecanoyl-CoA <=> 2-trans-Dodecenoyl-CoA + H2O (R04170, EC 4.2.1.17). Catalysed by enoyl-CoA hydratase: SerAS13_3151; 3-hydroxyacyl-CoA dehydrogenase / enoyl-CoA hydratase / 3-hydroxybutyryl-CoA epimerase: SerAS13_3571; 3-hydroxyacyl-CoA dehydrogenase / enoyl-CoA hydratase / 3-hydroxybutyryl-CoA epimerase / enoyl-CoA isomerase: SerAS13_0216.
Step 11: (S)-3-Hydroxydodecanoyl-CoA <=> 3-Oxododecanoyl-CoA. (S)-3-Hydroxydodecanoyl-CoA + NAD+ <=> 3-Oxododecanoyl-CoA + NADH + H+ (R04741, EC 1.1.1.35). Catalysed by 3-hydroxyacyl-CoA dehydrogenase / enoyl-CoA hydratase / 3-hydroxybutyryl-CoA epimerase: SerAS13_3571; 3-hydroxyacyl-CoA dehydrogenase / enoyl-CoA hydratase / 3-hydroxybutyryl-CoA epimerase / enoyl-CoA isomerase: SerAS13_0216.
Step 12: 3-Oxododecanoyl-CoA <=> Decanoyl-CoA + Acetyl-CoA. Decanoyl-CoA + Acetyl-CoA <=> CoA + 3-Oxododecanoyl-CoA (R04742, EC 2.3.1.16). Catalysed by acetyl-CoA acyltransferase: SerAS13_0215, SerAS13_3572.
Step 13: Decanoyl-CoA <=> trans-Dec-2-enoyl-CoA. Decanoyl-CoA + FAD <=> trans-Dec-2-enoyl-CoA + FADH2 (R04754, EC 1.3.99.-). Catalysed by acyl-CoA dehydrogenase: SerAS13_0874.
Step 14: trans-Dec-2-enoyl-CoA <=> (S)-Hydroxydecanoyl-CoA. (S)-Hydroxydecanoyl-CoA <=> trans-Dec-2-enoyl-CoA + H2O (R04744, EC 4.2.1.17). Catalysed by enoyl-CoA hydratase: SerAS13_3151; 3-hydroxyacyl-CoA dehydrogenase / enoyl-CoA hydratase / 3-hydroxybutyryl-CoA epimerase: SerAS13_3571; 3-hydroxyacyl-CoA dehydrogenase / enoyl-CoA hydratase / 3-hydroxybutyryl-CoA epimerase / enoyl-CoA isomerase: SerAS13_0216.
Step 15: (S)-Hydroxydecanoyl-CoA <=> 3-Oxodecanoyl-CoA. Reaction R04743. No gene is listed for this step.
Step 16: 3-Oxodecanoyl-CoA <=> Octanoyl-CoA + Acetyl-CoA. Octanoyl-CoA + Acetyl-CoA <=> CoA + 3-Oxodecanoyl-CoA (R03778, EC 2.3.1.16). Catalysed by acetyl-CoA acyltransferase: SerAS13_0215, SerAS13_3572.
Step 17: Octanoyl-CoA <=> trans-Oct-2-enoyl-CoA. Octanoyl-CoA + FAD <=> trans-Oct-2-enoyl-CoA + FADH2 (R03777, EC 1.3.99.-). Catalysed by acyl-CoA dehydrogenase: SerAS13_0874.
Step 18: trans-Oct-2-enoyl-CoA <=> (S)-3-Hydroxyoctanoyl-CoA. (S)-3-Hydroxyoctanoyl-CoA <=> trans-Oct-2-enoyl-CoA + H2O (R04746, EC 4.2.1.17). Catalysed by enoyl-CoA hydratase: SerAS13_3151; 3-hydroxyacyl-CoA dehydrogenase / enoyl-CoA hydratase / 3-hydroxybutyryl-CoA epimerase: SerAS13_3571; 3-hydroxyacyl-CoA dehydrogenase / enoyl-CoA hydratase / 3-hydroxybutyryl-CoA epimerase / enoyl-CoA isomerase: SerAS13_0216.
Step 19: (S)-3-Hydroxyoctanoyl-CoA <=> 3-Oxooctanoyl-CoA. (S)-3-Hydroxyoctanoyl-CoA + NAD+ <=> 3-Oxooctanoyl-CoA + NADH + H+ (R04745, EC 1.1.1.35). Catalysed by 3-hydroxyacyl-CoA dehydrogenase / enoyl-CoA hydratase / 3-hydroxybutyryl-CoA epimerase: SerAS13_3571; 3-hydroxyacyl-CoA dehydrogenase / enoyl-CoA hydratase / 3-hydroxybutyryl-CoA epimerase / enoyl-CoA isomerase: SerAS13_0216.
Step 20: 3-Oxooctanoyl-CoA <=> Hexanoyl-CoA + Acetyl-CoA. Hexanoyl-CoA + Acetyl-CoA <=> CoA + 3-Oxooctanoyl-CoA (R04747, EC 2.3.1.16). Catalysed by acetyl-CoA acyltransferase: SerAS13_0215, SerAS13_3572.
Step 21: Hexanoyl-CoA <=> trans-Hex-2-enoyl-CoA. Hexanoyl-CoA + FAD <=> trans-Hex-2-enoyl-CoA + FADH2 (R04751, EC 1.3.99.-). Catalysed by acyl-CoA dehydrogenase: SerAS13_0874.
Step 22: trans-Hex-2-enoyl-CoA <=> (S)-Hydroxyhexanoyl-CoA. (S)-Hydroxyhexanoyl-CoA <=> trans-Hex-2-enoyl-CoA + H2O (R04749, EC 4.2.1.17). Catalysed by enoyl-CoA hydratase: SerAS13_3151; 3-hydroxyacyl-CoA dehydrogenase / enoyl-CoA hydratase / 3-hydroxybutyryl-CoA epimerase: SerAS13_3571; 3-hydroxyacyl-CoA dehydrogenase / enoyl-CoA hydratase / 3-hydroxybutyryl-CoA epimerase / enoyl-CoA isomerase: SerAS13_0216.
Step 23: (S)-Hydroxyhexanoyl-CoA <=> 3-Oxohexanoyl-CoA. (S)-Hydroxyhexanoyl-CoA + NAD+ <=> 3-Oxohexanoyl-CoA + NADH + H+ (R04748, EC 1.1.1.35). Catalysed by 3-hydroxyacyl-CoA dehydrogenase / enoyl-CoA hydratase / 3-hydroxybutyryl-CoA epimerase: SerAS13_3571; 3-hydroxyacyl-CoA dehydrogenase / enoyl-CoA hydratase / 3-hydroxybutyryl-CoA epimerase / enoyl-CoA isomerase: SerAS13_0216.
Step 24: 3-Oxohexanoyl-CoA <=> Butanoyl-CoA + Acetyl-CoA. Acetyl-CoA + Butanoyl-CoA <=> CoA + 3-Oxohexanoyl-CoA (R01177, EC 2.3.1.16). Catalysed by acetyl-CoA acyltransferase: SerAS13_0215, SerAS13_3572.
Step 25: Butanoyl-CoA <=> Crotonoyl-CoA. Butanoyl-CoA + FAD <=> FADH2 + Crotonoyl-CoA (R01175, EC 1.3.99.-). Catalysed by acyl-CoA dehydrogenase: SerAS13_0874.
Step 26: Crotonoyl-CoA <=> (S)-3-Hydroxybutanoyl-CoA. (S)-3-Hydroxybutanoyl-CoA <=> Crotonoyl-CoA + H2O (R03026, EC 4.2.1.17). Catalysed by enoyl-CoA hydratase: SerAS13_3151; 3-hydroxyacyl-CoA dehydrogenase / enoyl-CoA hydratase / 3-hydroxybutyryl-CoA epimerase: SerAS13_3571; 3-hydroxyacyl-CoA dehydrogenase / enoyl-CoA hydratase / 3-hydroxybutyryl-CoA epimerase / enoyl-CoA isomerase: SerAS13_0216.
Step 27: (S)-3-Hydroxybutanoyl-CoA <=> Acetoacetyl-CoA. (S)-3-Hydroxybutanoyl-CoA + NAD+ <=> Acetoacetyl-CoA + NADH + H+ (R01975, EC 1.1.1.35). Catalysed by 3-hydroxyacyl-CoA dehydrogenase / enoyl-CoA hydratase / 3-hydroxybutyryl-CoA epimerase: SerAS13_3571; 3-hydroxyacyl-CoA dehydrogenase / enoyl-CoA hydratase / 3-hydroxybutyryl-CoA epimerase / enoyl-CoA isomerase: SerAS13_0216.
Step 28: Acetoacetyl-CoA <=> Acetyl-CoA. 2 Acetyl-CoA <=> CoA + Acetoacetyl-CoA (R00238, EC 2.3.1.16). Catalysed by acetyl-CoA acyltransferase: SerAS13_0215, SerAS13_3572.

[Reaction sequence 3 (genes listed for only part of it)]
Step 1: GTP <=> Formamidopyrimidine nucleoside triphosphate. GTP + H2O <=> Formamidopyrimidine nucleoside triphosphate (R00428, EC 3.5.4.16). Catalysed by GTP cyclohydrolase IA: SerAS13_1530; GTP cyclohydrolase IB: SerAS13_2626.
Step 2: Formamidopyrimidine nucleoside triphosphate <=> 2,5-Diaminopyrimidine nucleoside triphosphate. Formamidopyrimidine nucleoside triphosphate + H2O <=> 2,5-Diaminopyrimidine nucleoside triphosphate + Formate (R05046, EC 3.5.4.16). Catalysed by GTP cyclohydrolase IA: SerAS13_1530; GTP cyclohydrolase IB: SerAS13_2626.
Step 3: 2,5-Diaminopyrimidine nucleoside triphosphate <=> 2,5-Diamino-6-(5'-triphosphoryl-3',4'-trihydroxy-2'-oxopentyl)-amino-4-oxopyrimidine (R05048, EC 3.5.4.16). Catalysed by GTP cyclohydrolase IA: SerAS13_1530; GTP cyclohydrolase IB: SerAS13_2626.
Step 4: 2,5-Diamino-6-(5'-triphosphoryl-3',4'-trihydroxy-2'-oxopentyl)-amino-4-oxopyrimidine <=> 7,8-Dihydroneopterin 3'-triphosphate. 7,8-Dihydroneopterin 3'-triphosphate + H2O <=> 2,5-Diamino-6-(5'-triphosphoryl-3',4'-trihydroxy-2'-oxopentyl)-amino-4-oxopyrimidine (R04639, EC 3.5.4.16). Catalysed by GTP cyclohydrolase IA: SerAS13_1530; GTP cyclohydrolase IB: SerAS13_2626.
Step 5: 7,8-Dihydroneopterin 3'-triphosphate <=> Dihydroneopterin phosphate. 7,8-Dihydroneopterin 3'-triphosphate + H2O <=> Dihydroneopterin phosphate + Diphosphate (R04638, EC 3.6.1.67). Catalysed by dihydroneopterin triphosphate diphosphatase: SerAS13_2875.
Step 6: Dihydroneopterin phosphate <=> 7,8-Dihydroneopterin. Reaction R04621. No gene is listed for this step.
* Alternative to steps 5-6: 7,8-Dihydroneopterin 3'-triphosphate <=> 7,8-Dihydroneopterin. 7,8-Dihydroneopterin 3'-triphosphate + 3 H2O <=> 7,8-Dihydroneopterin + 3 Orthophosphate (R04620, EC 3.1.3.1). Catalysed by alkaline phosphatase: SerAS13_1500, SerAS13_4394.
Step 7: 7,8-Dihydroneopterin <=> 6-(Hydroxymethyl)-7,8-dihydropterin. 7,8-Dihydroneopterin <=> Glycolaldehyde + 6-(Hydroxymethyl)-7,8-dihydropterin (R03504, EC 4.1.2.25). Catalysed by 7,8-dihydroneopterin aldolase/epimerase/oxygenase: SerAS13_4404.
Step 8: 6-(Hydroxymethyl)-7,8-dihydropterin <=> 6-Hydroxymethyl-7,8-dihydropterin diphosphate. ATP + 6-(Hydroxymethyl)-7,8-dihydropterin <=> AMP + 6-Hydroxymethyl-7,8-dihydropterin diphosphate (R03503, EC 2.7.6.3). Catalysed by 2-amino-4-hydroxy-6-hydroxymethyldihydropteridine diphosphokinase: SerAS13_4196.
Step 9: From the product of step 7: 6-(Hydroxymethyl)-7,8-dihydropterin <=> Dihydropteroate. 6-(Hydroxymethyl)-7,8-dihydropterin + 4-Aminobenzoate <=> Dihydropteroate + H2O (R03066, EC 2.5.1.15). Catalysed by dihydropteroate synthase: SerAS13_0424.
Step 10: From the product of step 8: 6-Hydroxymethyl-7,8-dihydropterin diphosphate <=> Dihydropteroate. 6-Hydroxymethyl-7,8-dihydropterin diphosphate + 4-Aminobenzoate <=> Diphosphate + Dihydropteroate (R03067, EC 2.5.1.15). Catalysed by dihydropteroate synthase: SerAS13_0424.
Step 11: Dihydropteroate <=> Dihydrofolate. ATP + Dihydropteroate + L-Glutamate <=> ADP + Orthophosphate + Dihydrofolate (R02237, EC 6.3.2.12, 6.3.2.17). Catalysed by dihydrofolate synthase / folylpolyglutamate synthase: SerAS13_3531.
Step 12: Dihydrofolate <=> Tetrahydrofolate. Tetrahydrofolate + NAD+ <=> Dihydrofolate + NADH + H+ (R00936, EC 1.5.1.3). Catalysed by dihydrofolate reductase: SerAS13_0654; dihydromonapterin reductase / dihydrofolate reductase: SerAS13_2585. Alternatively: Tetrahydrofolate + NADP+ <=> Dihydrofolate + NADPH + H+ (R00939, EC 1.5.1.3). Catalysed by dihydrofolate reductase: SerAS13_0654; dihydromonapterin reductase / dihydrofolate reductase: SerAS13_2585.

[Reaction sequence 4]
Step 1: Acetyl-CoA + Oxaloacetate <=> Citrate. Citrate + CoA <=> Acetyl-CoA + H2O + Oxaloacetate (R00351, EC 2.3.3.1, 2.3.3.5). Catalysed by citrate synthase: SerAS13_1234; 2-methylcitrate synthase: SerAS13_4250.
Step 2: Citrate <=> Isocitrate. Citrate <=> cis-Aconitate + H2O (R01325, EC 4.2.1.3). Catalysed by aconitate hydratase: SerAS13_2651; aconitate hydratase 2 / 2-methylisocitrate dehydratase: SerAS13_4212. Then: Isocitrate <=> cis-Aconitate + H2O (R01900, EC 4.2.1.3). Catalysed by aconitate hydratase: SerAS13_2651; aconitate hydratase 2 / 2-methylisocitrate dehydratase: SerAS13_4212. Alternatively: Citrate <=> Isocitrate (R01324, EC 4.2.1.3). Catalysed by aconitate hydratase: SerAS13_2651; aconitate hydratase 2 / 2-methylisocitrate dehydratase: SerAS13_4212.
Step 3: Isocitrate <=> 2-Oxoglutarate. Isocitrate + NADP+ <=> Oxalosuccinate + NADPH + H+ (R01899, EC 1.1.1.42). Catalysed by isocitrate dehydrogenase: SerAS13_1977. Then: Oxalosuccinate <=> 2-Oxoglutarate + CO2 (R00268, EC 1.1.1.42). Catalysed by isocitrate dehydrogenase: SerAS13_1977. Alternatively: Isocitrate + NADP+ <=> 2-Oxoglutarate + CO2 + NADPH + H+ (R00267, EC 1.1.1.42). Catalysed by isocitrate dehydrogenase: SerAS13_1977.
Step 4: 2-Oxoglutarate + Enzyme N6-(lipoyl)lysine => [Dihydrolipoyllysine-residue succinyltransferase] S-succinyldihydrolipoyllysine. 2-Oxoglutarate + Thiamin diphosphate <=> 3-Carboxy-1-hydroxypropyl-ThPP + CO2 (R00621, EC 1.2.4.2). Catalysed by 2-oxoglutarate dehydrogenase E1 component: SerAS13_1239. Then: 3-Carboxy-1-hydroxypropyl-ThPP + Enzyme N6-(lipoyl)lysine <=> [Dihydrolipoyllysine-residue succinyltransferase] S-succinyldihydrolipoyllysine + Thiamin diphosphate (R03316, EC 1.2.4.2). Catalysed by 2-oxoglutarate dehydrogenase E1 component: SerAS13_1239. Alternatively: 2-Oxoglutarate + Enzyme N6-(lipoyl)lysine <=> [Dihydrolipoyllysine-residue succinyltransferase] S-succinyldihydrolipoyllysine + CO2 (R01700, EC 1.2.4.2). Catalysed by 2-oxoglutarate dehydrogenase E1 component: SerAS13_1239.
Step 5: [Dihydrolipoyllysine-residue succinyltransferase] S-succinyldihydrolipoyllysine => Succinyl-CoA + Enzyme N6-(dihydrolipoyl)lysine. Succinyl-CoA + Enzyme N6-(dihydrolipoyl)lysine <=> CoA + [Dihydrolipoyllysine-residue succinyltransferase] S-succinyldihydrolipoyllysine (R02570, EC 2.3.1.61). Catalysed by 2-oxoglutarate dehydrogenase E2 component (dihydrolipoamide succinyltransferase): SerAS13_1240.
Step 6: Enzyme N6-(dihydrolipoyl)lysine <=> Enzyme N6-(lipoyl)lysine. Enzyme N6-(dihydrolipoyl)lysine + NAD+ <=> Enzyme N6-(lipoyl)lysine + NADH + H+ (R07618, EC 1.8.1.4). Catalysed by dihydrolipoyl dehydrogenase: SerAS13_3303, SerAS13_4213, SerAS13_4872.
Step 7: Succinyl-CoA <=> Succinate. ATP + Succinate + CoA <=> ADP + Orthophosphate + Succinyl-CoA (R00405, EC 6.2.1.5). Catalysed by succinyl-CoA synthetase alpha subunit: SerAS13_1242; succinyl-CoA synthetase beta subunit: SerAS13_1241.
Step 8: Succinate <=> Fumarate. Quinone + Succinate <=> Hydroquinone + Fumarate (R02164, EC 1.3.5.1). Catalysed by succinate dehydrogenase flavoprotein subunit: SerAS13_1237; succinate dehydrogenase iron-sulfur subunit: SerAS13_1238; succinate dehydrogenase cytochrome b subunit: SerAS13_1235; succinate dehydrogenase membrane anchor subunit: SerAS13_1236; succinate dehydrogenase flavoprotein subunit: SerAS13_0358; succinate dehydrogenase iron-sulfur subunit: SerAS13_0357; succinate dehydrogenase subunit C: SerAS13_0356; succinate dehydrogenase subunit D: SerAS13_0355.
Step 9: Fumarate <=> (S)-Malate. (S)-Malate <=> Fumarate + H2O (R01082, EC 4.2.1.2). Catalysed by fumarate hydratase, class I: SerAS13_4226; fumarate hydratase, class II: SerAS13_2227.
Step 10: (S)-Malate <=> Oxaloacetate. (S)-Malate + NAD+ <=> Oxaloacetate + NADH + H+ (R00342, EC 1.1.1.37). Catalysed by malate dehydrogenase: SerAS13_0409. Alternatively: (S)-Malate + Quinone <=> Oxaloacetate + Hydroquinone (R00361, EC 1.1.5.4). Catalysed by malate dehydrogenase (quinone): SerAS13_1496.

[Reaction sequence 5]
Step 1: 5-Phospho-alpha-D-ribose 1-diphosphate + L-Glutamine <=> 5-Phosphoribosylamine. 5-Phosphoribosylamine + Diphosphate + L-Glutamate <=> L-Glutamine + 5-Phospho-alpha-D-ribose 1-diphosphate + H2O (R01072, EC 2.4.2.14). Catalysed by amidophosphoribosyltransferase: SerAS13_3528.
Step 2: 5-Phosphoribosylamine <=> 5'-Phosphoribosylglycinamide. ATP + 5-Phosphoribosylamine + Glycine <=> ADP + Orthophosphate + 5'-Phosphoribosylglycinamide (R04144, EC 6.3.4.13). Catalysed by phosphoribosylamine---glycine ligase: SerAS13_0253.
Step 3: 5'-Phosphoribosylglycinamide <=> 5'-Phosphoribosyl-N-formylglycinamide. 10-Formyltetrahydrofolate + 5'-Phosphoribosylglycinamide <=> Tetrahydrofolate + 5'-Phosphoribosyl-N-formylglycinamide (R04325, EC 2.1.2.2). Catalysed by phosphoribosylglycinamide formyltransferase 1: SerAS13_3734. Alternatively: Formate + ATP + 5'-Phosphoribosylglycinamide <=> ADP + Orthophosphate + 5'-Phosphoribosyl-N-formylglycinamide (R06974, EC 6.3.1.21). Catalysed by phosphoribosylglycinamide formyltransferase 2: SerAS13_2902.
Step 4: 5'-Phosphoribosyl-N-formylglycinamide <=> 2-(Formamido)-N1-(5'-phosphoribosyl)acetamidine. ATP + 5'-Phosphoribosyl-N-formylglycinamide + L-Glutamine + H2O <=> ADP + Orthophosphate + 2-(Formamido)-N1-(5'-phosphoribosyl)acetamidine + L-Glutamate (R04463, EC 6.3.5.3). Catalysed by phosphoribosylformylglycinamidine synthase: SerAS13_3847.
Step 5: 2-(Formamido)-N1-(5'-phosphoribosyl)acetamidine <=> Aminoimidazole ribotide. ATP + 2-(Formamido)-N1-(5'-phosphoribosyl)acetamidine <=> ADP + Orthophosphate + Aminoimidazole ribotide (R04208, EC 6.3.3.1). Catalysed by phosphoribosylformylglycinamidine cyclo-ligase: SerAS13_3733.
Step 6: Aminoimidazole ribotide <=> 5-Carboxyamino-1-(5-phospho-D-ribosyl)imidazole. ATP + Aminoimidazole ribotide + HCO3- <=> ADP + Orthophosphate + 5-Carboxyamino-1-(5-phospho-D-ribosyl)imidazole (R07404, EC 6.3.4.18). Catalysed by 5-(carboxyamino)imidazole ribonucleotide synthase: SerAS13_1091.
Step 7: 5-Carboxyamino-1-(5-phospho-D-ribosyl)imidazole <=> 1-(5-Phospho-D-ribosyl)-5-amino-4-imidazolecarboxylate (R07405, EC 5.4.99.18). Catalysed by 5-(carboxyamino)imidazole ribonucleotide mutase: SerAS13_1092.
Step 8: 1-(5-Phospho-D-ribosyl)-5-amino-4-imidazolecarboxylate <=> 1-(5'-Phosphoribosyl)-5-amino-4-(N-succinocarboxamide)-imidazole. ATP + 1-(5-Phospho-D-ribosyl)-5-amino-4-imidazolecarboxylate + L-Aspartate <=> ADP + Orthophosphate + 1-(5'-Phosphoribosyl)-5-amino-4-(N-succinocarboxamide)-imidazole (R04591, EC 6.3.2.6). Catalysed by phosphoribosylaminoimidazole-succinocarboxamide synthase: SerAS13_3702.
Step 9: 1-(5'-Phosphoribosyl)-5-amino-4-(N-succinocarboxamide)-imidazole <=> 1-(5'-Phosphoribosyl)-5-amino-4-imidazolecarboxamide. 1-(5'-Phosphoribosyl)-5-amino-4-(N-succinocarboxamide)-imidazole <=> Fumarate + 1-(5'-Phosphoribosyl)-5-amino-4-imidazolecarboxamide (R04559, EC 4.3.2.2). Catalysed by adenylosuccinate lyase: SerAS13_1972.

Name of this pathway: Metabolic pathways - Serratia sp. AS13
KEGG pathway sra01100
Class: Pathway map
